phosphatidate metabolism, as a signaling molecule in an organism or community that the file does not name
Subsystem of filtered-Reactions.tbl (DriesClose/Validation-PaRMMoSaHN), a genome-scale metabolic model of an organism or community that the file does not name. It holds 14 reactions and 1 gene.

1. ATP:1,2-diacylglycerol 3-phosphotransferase, EC 2.7.1.107
   ATP + 1,2-Diacyl-sn-glycerol <-> ADP + 1,2-diacyl-sn-glycerol 3-phosphate  (cytosol)
   Genes: HFBJIN_03130

2. diacylglycerol kinase (n-C12:0), EC 2.7.1.107
   ATP + 1,2-Diacyl-sn-glycerol didodecanoyl -> ADP + 1,2-didodecanoyl-sn-glycerol 3-phosphate  (cytosol)
   Genes: HFBJIN_03130

3. diacylglycerol kinase (n-C14:0), EC 2.7.1.107
   ATP + 1,2-Diacyl-sn-glycerol ditetradecanoyl -> ADP + 1,2-ditetradecanoyl-sn-glycerol 3-phosphate  (cytosol)
   Genes: HFBJIN_03130

4. diacylglycerol kinase (n-C14:1), EC 2.7.1.107
   ATP + 1,2-Diacyl-sn-glycerol ditetradec-7-enoyl -> ADP + 1,2-ditetradec-7-enoyl-sn-glycerol 3-phosphate  (cytosol)
   Genes: HFBJIN_03130

5. diacylglycerol kinase (n-C16:0), EC 2.7.1.107
   ATP + 1,2-Diacyl-sn-glycerol dihexadecanoyl -> ADP + 1,2-dihexadecanoyl-sn-glycerol 3-phosphate  (cytosol)
   Genes: HFBJIN_03130

6. diacylglycerol kinase (n-C16:1), EC 2.7.1.107
   ATP + 1,2-Diacyl-sn-glycerol dihexadec-9-enoyl -> ADP + 1,2-dihexadec-9-enoyl-sn-glycerol 3-phosphate  (cytosol)
   Genes: HFBJIN_03130

7. diacylglycerol kinase (n-C18:0), EC 2.7.1.107
   ATP + 1,2-Diacyl-sn-glycerol dioctadecanoyl -> ADP + 1,2-dioctadecanoyl-sn-glycerol 3-phosphate  (cytosol)
   Genes: HFBJIN_03130

8. diacylglycerol kinase (n-C18:1), EC 2.7.1.107
   ATP + 1,2-Diacyl-sn-glycerol dioctadec-11-enoyl -> ADP + 1,2-dioctadec-11-enoyl-sn-glycerol 3-phosphate  (cytosol)
   Genes: HFBJIN_03130

9. isoheptadecanoyl-Diacylglycerol kinase, EC 2.7.1.107
   ATP + 1,2-Diisoheptadecanoyl-sn-glycerol -> ADP + 1,2-diisoheptadecanoyl-sn-glycerol 3-phosphate  (cytosol)
   Genes: HFBJIN_03130

10. anteisoheptadecanoyl-Diacylglycerol kinase, EC 2.7.1.107
   ATP + 1,2-Dianteisoheptadecanoyl-sn-glycerol -> ADP + 1,2-dianteisoheptadecanoyl-sn-glycerol 3-phosphate  (cytosol)
   Genes: HFBJIN_03130

11. isotetradecanoyl-Diacylglycerol kinase, EC 2.7.1.107
   ATP + 1,2-Diisotetradecanoyl-sn-glycerol -> ADP + 1,2-diisotetradecanoyl-sn-glycerol 3-phosphate  (cytosol)
   Genes: HFBJIN_03130

12. isopentadecanoyl-Diacylglycerol kinase, EC 2.7.1.107
   ATP + 1,2-Diisopentadecanoyl-sn-glycerol -> ADP + 1,2-diisopentadecanoyl-sn-glycerol 3-phosphate  (cytosol)
   Genes: HFBJIN_03130

13. anteisopentadecanoyl-Diacylglycerol kinase, EC 2.7.1.107
   ATP + 1,2-Dianteisopentadecanoyl-sn-glycerol -> ADP + 1,2-dianteisopentadecanoyl-sn-glycerol 3-phosphate  (cytosol)
   Genes: HFBJIN_03130

14. isohexadecanoyl-Diacylglycerol kinase, EC 2.7.1.107
   ATP + 1,2-Diisohexadecanoyl-sn-glycerol -> ADP + 1,2-diisohexadecanoyl-sn-glycerol 3-phosphate  (cytosol)
   Genes: HFBJIN_03130